Citric acid cycle in Enterococcus faecalis B4672
Subsystem of AGORA2 Enterococcus faecalis B4672, a genome-scale metabolic model of Enterococcus faecalis B4672, version 2.01. It holds 4 reactions and 6 genes.

- Citrate → Acetate + Oxaloacetate in the cytosol. Citrate Lyase (EC 4.1.3.6), encoded by SQO_RS04080 or SQO_RS04075 or SQO_RS04085. Rhea 10763; KEGG R00362; MetaNetX MNXR96731.
- L-malate + NAD+ ⇌ H+ + NADH + Oxaloacetate in the cytosol. Malate Dehydrogenase (EC 1.1.1.299, 1.1.1.37), encoded by 1157409.3.245_38.peg or 1157409.3.624_38.peg. Rhea 21435; KEGG R00342; MetaNetX MNXR101439.
- Fumarate + Ubiquinol-8 → Ubiquinone-8 + Succinate in the cytosol. fumarate reductase (EC 1.3.99.1), no gene assigned.
- FAD + Succinate ⇌ FADH2 + Fumarate in the cytosol. succinate dehydrogenase (EC 1.3.5.2), encoded by SQO_RS16340. MetaNetX MNXR82874.

Genes: SQO_RS04080, SQO_RS04075, SQO_RS04085, 1157409.3.245_38.peg, 1157409.3.624_38.peg, SQO_RS16340